Cardiolipin Biosynthesis CL(12:0/i-13:0/21:0/21:0) (SMP0620148)

Organism: Rattus norvegicus
Category: Metabolite Pathway / Metabolic
Propagated by homology from SMP0193275

Summary:
Cardiolipin (CL) is an important component of the inner mitochondrial membrane where it constitutes about 20% of the total lipid composition. It is essential for the optimal function of numerous enzymes that are involved in mitochondrial energy metabolism (Wikipedia). Cardiolipin biosynthesis occurs mainly in the mitochondria, but there also exists an alternative synthesis route for CDP-diacylglycerol that takes place in the endoplasmic reticulum. This second route may supplement this pathway. All membrane-localized enzymes are coloured dark green in the image. First, dihydroxyacetone phosphate (or glycerone phosphate) from glycolysis is used by the cytosolic enzyme glycerol-3-phosphate dehydrogenase [NAD(+)] to synthesize sn-glycerol 3-phosphate. Second, the mitochondrial outer membrane enzyme glycerol-3-phosphate acyltransferase esterifies an acyl-group to the sn-1 position of sn-glycerol 3-phosphate to form 1-acyl-sn-glycerol 3-phosphate (lysophosphatidic acid or LPA). Third, the enzyme 1-acyl-sn-glycerol-3-phosphate acyltransferase converts LPA into phosphatidic acid (PA or 1,2-diacyl-sn-glycerol 3-phosphate) by esterifying an acyl-group to the sn-2 position of the glycerol backbone. PA is then transferred to the inner mitochondrial membrane to continue cardiolipin synthesis. Fourth, magnesium-dependent phosphatidate cytidylyltransferase catalyzes the conversion of PA into CDP-diacylglycerol. Fifth, CDP-diacylglycerol--glycerol-3-phosphate 3-phosphatidyltransferase synthesizes phosphatidylglycerophosphate (PGP). Sixth, phosphatidylglycerophosphatase and protein-tyrosine phosphatase dephosphorylates PGP to form phosphatidylglycerol (PG). Last, cardiolipin synthase catalyzes the synthesis of cardiolipin by transferring a phosphatidyl group from a second CDP-diacylglycerol to PG. It requires a divalent metal cation cofactor.

References:
PMID 15057822, PMID 22673903, PMID 15489334, PMID 15632090